One subsystem of Path2Models BMID000000141865, a genome-scale metabolic model of Hahella chejuensis (strain KCTC 2396): 7 reactions and 10 genes.
The model assigns no subsystems; reactions are grouped by the KEGG pathway of their KEGG reaction, so a group may be only a fragment of its pathway. Arrows are two-way because the pipeline did not curate directions.

reaction | equation | compartment | EC | gene rule | PMID
Urea amidohydrolase | 2 H(+) + urea + H2O <=> CO(2) + 2 NH4(+) | intracellular | 3.5.1.5 | HCH_04521 or HCH_04522 or HCH_04523 or MetaCyc_GHAL_4336_MONOMER or MetaCyc_GHAL_4337_MONOMER or MetaCyc_GHAL_4338_MONOMER | -
Deisopropylhydroxyatrazine aminohydrolase | H(+) + H2O + 4-amino-6-(ethylamino)-1,3,5-triazin-2-ol <=> NH4(+) + N-ethylammelide | intracellular | 3.5.99.- | - | -
4-(ethylamino)-2-hydroxy-6-(isopropylamino)-1,3,5-triazine ethylaminohydrolase | H2O + 4-amino-6-chloro-1,3,5-triazin-2-ol <=> 2 H(+) + ammelide + Cl(-) | intracellular | 3.5.99.3 | HCH_01106 | -
Atrazine chlorohydrolase | H2O + atrazine <=> H(+) + 4-ethylamino-6-isopropylamino-1,3,5-triazin-2-ol + Cl(-) | intracellular | 3.8.1.8 | MetaCyc_GHAL_1063_MONOMER | -
R05572 | H2O + deisopropylatrazine <=> H(+) + Cl(-) + 4-amino-6-(ethylamino)-1,3,5-triazin-2-ol | intracellular | 3.8.1.- | MetaCyc_GHAL_4174_MONOMER | -
4-(Ethylamino)-2-hydroxy-6-(isopropylamino)-1,3,5-triazine ethylaminohydrolase | H(+) + 4-ethylamino-6-isopropylamino-1,3,5-triazin-2-ol + H2O <=> N-isopropylammelide + ethylamine | intracellular | 3.5.99.3 | HCH_01106 or MetaCyc_GHAL_1063_MONOMER | -
N-Isopropylammelide isopropylaminohydrolase | H(+) + N-isopropylammelide + H2O <=> cyanuric acid + isopropylaminium | intracellular | 3.5.99.4 | MetaCyc_GHAL_4958_MONOMER | -

Subsystem: Atrazine degradation